# Homologous recombination - Brucella canis Oliveri
KEGG pathway bol03440
Organism: Brucella canis Oliveri (Prokaryotes > Bacteria > Alphaproteobacteria > Brucella)
The steps and any description are KEGG's general ones. This genome's genes are matched to them by orthology.
Class: Genetic Information Processing > Replication and repair

Homologous recombination (HR) is essential for the accurate repair of DNA double-strand breaks (DSBs), potentially lethal lesions. HR takes place in the late S-G2 phase of the cell cycle and involves the generation of a single-stranded region of DNA, followed by strand invasion, formation of a Holliday junction, DNA synthesis using the intact strand as a template, branch migration and resolution. It is investigated that RecA/Rad51 family proteins play a central role. The breast cancer susceptibility protein Brca2 and the RecQ helicase BLM (Bloom syndrome mutated) are tumor suppressors that maintain genome integrity, at least in part, through HR.

Genes:
* recJ (BCOUA_I1270): recJ [K07462; EC 3.1.-.-]
* BCOUA_I1102: unnamed protein product [K03111]
* recF (BCOUA_I0003): recF [K03629]
* BCOUA_I0664: unnamed protein product [K03584]
* recR (BCOUA_I0032): recR [K06187]
* recA (BCOUA_I1202): recA [K03553]
* polA (BCOUA_I0123): polA [K02335; EC 2.7.7.7]
* ruvA (BCOUA_I1703): ruvA [K03550]
* ruvB (BCOUA_I1702): ruvB [K03551; EC 5.6.2.4]
* ruvC (BCOUA_I1704): ruvC [K01159; EC 3.1.21.10]
* recG (BCOUA_II0581): recG [K03655; EC 5.6.2.4]
* dnaE-2 (BCOUA_I0825): dnaE-2 [K02337; EC 2.7.7.7]
* dnaN (BCOUA_I0002): dnaN [K02338; EC 2.7.7.7]
* dnaX (BCOUA_I0034): dnaX [K02343; EC 2.7.7.7]
* BCOUA_I2057: unnamed protein product [K02340; EC 2.7.7.7]
* BCOUA_I0993: unnamed protein product [K02341; EC 2.7.7.7]
* dnaQ (BCOUA_I2071): dnaQ [K02342; EC 2.7.7.7]
* BCOUA_II0626: unnamed protein product [K02342; EC 2.7.7.7]
* BCOUA_II1006: unnamed protein product [K02342; EC 2.7.7.7]
* BCOUA_I0690: unnamed protein product [K02339; EC 2.7.7.7]
* priA (BCOUA_I1804): priA [K04066; EC 5.6.2.4]
